Fatty Acid Biosynthesis (SMP0435005)

Organism: Acinetobacter radioresistens NIPH 2130
Category: Metabolite Pathway / Metabolic
Propagated by homology from SMP0000919

Description:
The fatty acid biosynthesis starts from acetyl-CoA reacting either with a holo-[acp] through a 3-oxoacyl-[acp] synthase 3 resulting in an acetyl-[acp] or react with hydrogen carbonate through an ATP driven acetyl-CoA carboxylase resulting in a malonyl-CoA. Malonyl-CoA reacts with a holo-acp] through a malonyl-CoA-ACP transacylase resulting in a malonyl-[acp]. This compound can react with a KASI protein resulting in an acetyl-[acp]. A malonyl-[acp] can also react with an acetyl-[acp] through KASI and KASII or with acetyl-CoA through a beta-ketoacyl-ACP synthase to produce an acetoacetyl-[acp]. An acetoacetyl-[acp] is also known as a 3-oxoacyl-[acp]. A 3-oxoacyl-[acp] is reduced through a NDPH mediated 3-oxoacyl-[acp] reductase resulting in a (3R)-3-hydroxyacyl-[acp] (R3 hydroxydecanoyl-[acp]) which can either join the fatty acid metabolism, be dehydrated by an 3R-hydroxymyristoyl-[acp] dehydratase to produce a trans-2-enoyl-[acp] or be dehydrated by a hydroxydecanoyl-[acp] to produce a trans-delta2 decenoyl-[acp]. Trans-2-enoyl-[acp] is reduced by a NADH driven enoyl-[acp] reductase resulting in a 2,3,4-saturated fatty acyl-[acp]. This product then reacts with malonyl-[acp] through KASI and KASII resulting in a holo-acyl carrier protein and a 3- oxoacyl-[acp]. Trans-delta2 decenoyl-[acp] reacts with a 3-hydroxydecanoyl-[acp] dehydrase producing a cis-delta 3-decenoyl-ACP. This product then reacts with KASI to produce a 3-oxo-cis-delta5-dodecenoyl-[acp], which in turn is reduced by a NADPH driven 3-oxoacyl-[acp] resulting in a 3R-hydroxy cis delta5-dodecenoyl-acp. This product is dehydrated by a (3R)-hydroxymyristoyl-[acp] dehydratase resulting in a trans-delta 3- cis-delta 5-dodecenoyl-[acp] which in turn is reduced by a NADH driven enoyl-[acp] reductase resulting in a cis-delta5-dodecenoyl-acp which becomes a metabolite of fatty acid metabolism